One subsystem of SRR9222072.asm1 (Gibbons-Lab/2021_microbiome_course_data), a genome-scale metabolic model of an organism or community that the file does not name: 11 reactions and 7 genes.
The model file names no subsystems; reactions are grouped by the subsystem or pathway that their identifiers have in BiGG, VMH, KEGG or MetaCyc, so a group may be only a fragment of its pathway.

- Acetyl-CoA + H2O + 2,3,4,5-Tetrahydrodipicolinate <-> N Acetyl L 2 amino 6 oxopimelate + CoA in the cytosol. Tetrahydrodipicolinate acetyltransferase (EC 2.3.1.-, 2.3.1.89), encoded by k79_60_100.
- N Acetyl L 2 amino 6 oxopimelate + L-Glutamate -> N6 Acetyl LL 2 6 diaminopimelate + 2-Oxoglutarate in the cytosol. Acetyl L L diaminopimelate aminotransferase, encoded by k79_85_50.
- N6 Acetyl LL 2 6 diaminopimelate + H2O <-> LL-2,6-Diaminoheptanedioate + Acetate in the cytosol. N6 acetyl LL 2 6 diaminoheptanedioate amidohydrolase, encoded by k79_37_62.
- 3-Hydroxy-2-methylpropanoate + NAD+ -> 2-Methyl-3-oxopropanoate + H+ + NADH in the cytosol. 3 hydroxyisobutyrate dehydrogenase, encoded by k79_83_69.
- L-Glutamine + 5-[(5-phospho-1-deoxyribulos-1-ylamino)methylideneamino]-1-(5-phosphoribosyl)imidazole-4-carboxamide -> 5-Amino-1-(5-Phospho-D-ribosyl)imidazole-4-carboxamide + D-erythro-1-(Imidazol-4-yl)glycerol 3-phosphate + L-Glutamate + H+ in the cytosol. Imidazole glycerol 3 phosphate synthase (EC 2.4.2.-, 4.1.3.-), no gene assigned.
- 4-Imidazolone-5-propanoate + H2O -> N-Formimidoyl-L-glutamate in the cytosol. Imidazolonepropionase (EC 3.5.2.7), encoded by k79_121_27.
- L-Cysteate + H+ -> CO2 + Taurine in the cytosol. Sulfinoalanine decarboxylase (EC 4.1.1.15, 4.1.1.29), no gene assigned.
- L methionine R oxide + Reduced thioredoxin -> H2O + L-Methionine + Oxidized thioredoxin in the cytosol. L methionine R oxide reductase  trdrd, encoded by k79_109_77.
- Hydrogen peroxide + L-Methionine -> H2O + L methionine R oxide in the cytosol. L methionine R oxide  H2O2, encoded by k79_109_77.
- Hydrogen peroxide + L-Methionine -> H2O + L Methionine S oxide in the cytosol. L methionine S oxide reductase  H2O2, encoded by k79_73_65.
- L Methionine S oxide + Reduced thioredoxin -> H2O + L-Methionine + Oxidized thioredoxin in the cytosol. L methionine S oxide reductase  trdrd (EC 1.8.4.13, 1.8.4.14), encoded by k79_109_77 or k79_73_65.

Genes: k79_37_62, k79_60_100, k79_85_50, k79_83_69, k79_121_27, k79_109_77, k79_73_65

Subsystem: Amino acids and related molecules